A KEGG organism pathway
Organism: Halomicrobium sp. LC1Hm (Prokaryotes > Archaea > Methanobacteriota > Halomicrobium) (part 2 of 2)
Genes are placed on KEGG's reference pathway by orthology. The organism may not use every step.

Further reactions:
  5,10-Methylenetetrahydromethanopterin <=> 5-Methyl-5,6,7,8-tetrahydromethanopterin. 5,10-Methylenetetrahydromethanopterin + Reduced coenzyme F420 <=> 5-Methyl-5,6,7,8-tetrahydromethanopterin + Coenzyme F420 (R04464, EC 1.5.98.2). Catalysed by 5,10-methylenetetrahydromethanopterin reductase: mer (LC1Hm_2870).
  Acetate <=> Acetyl-CoA. ATP + Acetate + CoA <=> AMP + Diphosphate + Acetyl-CoA (R00235, EC 6.2.1.1). Catalysed by acetyl-CoA synthetase: acs (LC1Hm_1385), acs2 (LC1Hm_1661).
  10-Formyltetrahydrofolate <=> 5,10-Methenyltetrahydrofolate. 5,10-Methenyltetrahydrofolate + H2O <=> 10-Formyltetrahydrofolate + H+ (R01655, EC 3.5.4.9). Catalysed by methylenetetrahydrofolate dehydrogenase (NADP+) / methenyltetrahydrofolate cyclohydrolase: folD (LC1Hm_1611).
  5,10-Methenyltetrahydrofolate <=> 5,10-Methylenetetrahydrofolate. 5,10-Methylenetetrahydrofolate + NADP+ <=> 5,10-Methenyltetrahydrofolate + NADPH (R01220, EC 1.5.1.5). Catalysed by methylenetetrahydrofolate dehydrogenase (NADP+) / methenyltetrahydrofolate cyclohydrolase: folD.
  (2R)-3-Sulfolactate <=> 3-Sulfopyruvate. (2R)-3-Sulfolactate + NAD+ <=> 3-Sulfopyruvate + NADH + H+ (R07136, EC 1.1.1.37). Catalysed by malate dehydrogenase: mdh.
  D-Galactonate <=> 2-Dehydro-3-deoxy-D-galactonate. D-Galactonate <=> 2-Dehydro-3-deoxy-D-galactonate + H2O (R03033, EC 4.2.1.140, 4.2.1.6). Catalysed by galactonate dehydratase: dgoD (LC1Hm_2628), dgoD2 (LC1Hm_2651), dgoD3 (LC1Hm_2654); gluconate/galactonate dehydratase: gnaD, dgoD4.
  L-Aspartate <=> 4-Phospho-L-aspartate. ATP + L-Aspartate <=> ADP + 4-Phospho-L-aspartate (R00480, EC 2.7.2.4). Catalysed by aspartate kinase: lysC (LC1Hm_3270).
  4-Phospho-L-aspartate <=> L-Aspartate 4-semialdehyde. L-Aspartate 4-semialdehyde + Orthophosphate + NADP+ <=> 4-Phospho-L-aspartate + NADPH + H+ (R02291, EC 1.2.1.11). Catalysed by aspartate-semialdehyde dehydrogenase: asd (LC1Hm_1902).
  3-Oxopropanoate <=> Acetyl-CoA. 3-Oxopropanoate + CoA + NAD+ <=> Acetyl-CoA + CO2 + NADH + H+ (R00705, EC 1.2.1.18, 1.2.1.27). Catalysed by malonate-semialdehyde dehydrogenase (acetylating) / methylmalonate-semialdehyde dehydrogenase: mmsA (LC1Hm_2854).
  3-Oxopropanoate <=> Acetyl-CoA. 3-Oxopropanoate + CoA + NADP+ <=> Acetyl-CoA + CO2 + NADPH + H+ (R00706, EC 1.2.1.18). Catalysed by malonate-semialdehyde dehydrogenase (acetylating) / methylmalonate-semialdehyde dehydrogenase: mmsA.
  (S)-Malate <=> Pyruvate + CO2. (S)-Malate + NADP+ <=> Pyruvate + CO2 + NADPH + H+ (R00216, EC 1.1.1.40). Catalysed by malate dehydrogenase (oxaloacetate-decarboxylating)(NADP+): maeB (LC1Hm_1010).
  3'-Phosphoadenylyl sulfate <=> Sulfite. Thioredoxin + 3'-Phosphoadenylyl sulfate <=> Thioredoxin disulfide + Sulfite + Adenosine 3',5'-bisphosphate (R02021, EC 1.8.4.8). Catalysed by phosphoadenosine phosphosulfate reductase: cysH (LC1Hm_2465).
  2-Oxo-2,3-dihydrofuran-5-acetate <=> 3-Oxoadipate. 2-Oxo-2,3-dihydrofuran-5-acetate + H2O <=> 3-Oxoadipate (R02991, EC 3.1.1.24). Catalysed by 3-oxoadipate enol-lactonase: mhpC (LC1Hm_0117).
  Nitrite <=> Nitric oxide. Nitric oxide + H2O + Ferricytochrome c <=> Nitrite + Ferrocytochrome c + H+ (R00783, EC 1.7.2.1). Catalysed by nitrite reductase (NO-forming): sufI (LC1Hm_0218).
  Nitrite <=> Nitric oxide. Nitric oxide + H2O + Oxidized azurin <=> Nitrite + Reduced azurin + H+ (R00785, EC 1.7.2.1). Catalysed by nitrite reductase (NO-forming): sufI.
  Nitrate <=> Nitrite. Nitrate + Hydroquinone <=> Nitrite + Quinone + H2O (R09497, EC 1.7.5.1). Catalysed by nitrate reductase / nitrite oxidoreductase, alpha subunit: narG; nitrate reductase / nitrite oxidoreductase, beta subunit: narH.
  Thiosulfate <=> Tetrathionate. 2 Thiosulfate + Decylubiquinone <=> Tetrathionate + Decylubiquinol (R07177, EC 1.8.5.2). Catalysed by thiosulfate dehydrogenase (quinone) large subunit: LC1Hm_0651, LC1Hm_1883, LC1Hm_2899.
  Nitric oxide <=> Nitrous oxide. 2 Nitric oxide + 2 Ferrocytochrome c + 2 H+ <=> Nitrous oxide + 2 Ferricytochrome c + H2O (R00294, EC 1.7.2.5). Catalysed by nitric oxide reductase subunit B: norB (LC1Hm_1303).
  Acetaldehyde <=> Acetate. Acetaldehyde + NAD+ + H2O <=> Acetate + NADH + H+ (R00710, EC 1.2.1.3). Catalysed by aldehyde dehydrogenase (NAD+): putA3 (LC1Hm_1479).
  Acetate <=> Acetyl-CoA. ATP + Acetate + CoA <=> ADP + Acetyl-CoA + Orthophosphate (R00229, EC 6.2.1.13). Catalysed by acetate---CoA ligase (ADP-forming): acdA (LC1Hm_1527).
  Succinate + 2-Hydroxy-2,4-pentadienoate <=> 2-Hydroxy-6-oxonona-2,4-diene-1,9-dioate. 2-Hydroxy-2,4-pentadienoate + Succinate <=> 2-Hydroxy-6-oxonona-2,4-diene-1,9-dioate + H2O (R02603, EC 3.7.1.14). Catalysed by 2-hydroxy-6-oxonona-2,4-dienedioate hydrolase: mhpC2.
  Pyruvate <=> Phosphoenolpyruvate. ATP + Pyruvate <=> ADP + Phosphoenolpyruvate (R00200, EC 2.7.1.40). Catalysed by pyruvate kinase: pyk (LC1Hm_1836).
  Phosphoenolpyruvate <=> Enolpyruvoyl-2-diphospho-5'-guanosine. Phosphoenolpyruvate + GTP <=> Enolpyruvoyl-2-diphospho-5'-guanosine + Diphosphate (R12646, EC 2.7.7.105). Catalysed by 2-phospho-L-lactate/phosphoenolpyruvate guanylyltransferase: cofC.
  Enolpyruvoyl-2-diphospho-5'-guanosine + 7,8-Didemethyl-8-hydroxy-5-deazariboflavin <=> Dehydro coenzyme F420-0. Enolpyruvoyl-2-diphospho-5'-guanosine + 7,8-Didemethyl-8-hydroxy-5-deazariboflavin <=> GMP + Dehydro coenzyme F420-0 (R12648, EC 2.7.8.28). Catalysed by LPPG:FO 2-phospho-L-lactate transferase: cofD.
  Pyruvate <=> Acetyl-CoA. Pyruvate + CoA + NAD+ <=> Acetyl-CoA + CO2 + NADH + H+ (R00209, EC 1.2.1.104). Catalysed by pyruvate dehydrogenase E1 component subunit alpha: pdhA (LC1Hm_3183); pyruvate dehydrogenase E1 component subunit beta: pdhB (LC1Hm_3184); dihydrolipoyl dehydrogenase: lpd (LC1Hm_0245); pyruvate dehydrogenase E2 component (dihydrolipoyllysine-residue acetyltransferase): pdhC (LC1Hm_3185).
  Pyruvate + Succinate semialdehyde <=> 2,4-Dihydroxyhept-2-enedioate. Succinate semialdehyde + Pyruvate <=> 2,4-Dihydroxyhept-2-enedioate (R01647, EC 4.1.2.52). Catalysed by 4-hydroxy-2-oxoheptanedioate aldolase: garL (LC1Hm_2853).
  Succinate semialdehyde <=> Succinate. Succinate semialdehyde + NAD+ + H2O <=> Succinate + NADH + H+ (R00713, EC 1.2.1.16). Catalysed by succinate-semialdehyde dehydrogenase / glutarate-semialdehyde dehydrogenase: putA2.
  Succinate semialdehyde <=> Succinate. Succinate semialdehyde + NADP+ + H2O <=> Succinate + NADPH + H+ (R00714, EC 1.2.1.16, 1.2.1.79). Catalysed by succinate-semialdehyde dehydrogenase / glutarate-semialdehyde dehydrogenase: putA2.
  (S)-3-Hydroxybutanoyl-CoA <=> Acetoacetyl-CoA. (S)-3-Hydroxybutanoyl-CoA + NADP+ <=> Acetoacetyl-CoA + NADPH + H+ (R01976, EC 1.1.1.157). Catalysed by 3-hydroxybutyryl-CoA dehydrogenase: fadB2, fadB3.
  L-Glutamate <=> L-Glutamine. 2 L-Glutamate + 2 Oxidized ferredoxin <=> L-Glutamine + 2-Oxoglutarate + 2 Reduced ferredoxin + 2 H+ (R00021, EC 1.4.7.1). Catalysed by glutamate synthase (ferredoxin): gltS (LC1Hm_2478).
  L-Glutamate <=> 2-Oxoglutarate. L-Glutamate + NAD+ + H2O <=> 2-Oxoglutarate + Ammonia + NADH + H+ (R00243, EC 1.4.1.3). Catalysed by glutamate dehydrogenase (NAD(P)+): gdhA, gdhA2.
  2-Oxoglutarate <=> Succinyl-CoA. 2-Oxoglutarate + CoA + NAD+ <=> Succinyl-CoA + CO2 + NADH + H+ (R08549, EC 1.2.1.105). Catalysed by dihydrolipoyl dehydrogenase: lpd.
  4-Aminobutanoate <=> Succinate semialdehyde. 4-Aminobutanoate + 2-Oxoglutarate <=> Succinate semialdehyde + L-Glutamate (R01648, EC 2.6.1.19). Catalysed by 4-aminobutyrate aminotransferase: gabT (LC1Hm_1618).
  L-Glutamate <=> L-Glutamyl-tRNA(Glu). tRNA(Glu) + L-Glutamate + ATP <=> L-Glutamyl-tRNA(Glu) + Diphosphate + AMP (R05578, EC 6.1.1.17). Catalysed by glutamyl-tRNA synthetase: gltX (LC1Hm_1953).
  L-Glutamyl-tRNA(Glu) <=> (S)-4-Amino-5-oxopentanoate. L-Glutamyl-tRNA(Glu) + NADPH + H+ <=> (S)-4-Amino-5-oxopentanoate + tRNA(Glu) + NADP+ (R04109, EC 1.2.1.70). Catalysed by glutamyl-tRNA reductase: hemA (LC1Hm_0659).
  (S)-4-Amino-5-oxopentanoate <=> 5-Aminolevulinate. 5-Aminolevulinate <=> (S)-4-Amino-5-oxopentanoate (R02272, EC 5.4.3.8). Catalysed by glutamate-1-semialdehyde 2,1-aminomutase: hemL (LC1Hm_0090).
  5-Aminolevulinate <=> Porphobilinogen. 2 5-Aminolevulinate <=> Porphobilinogen + 2 H2O (R00036, EC 4.2.1.24). Catalysed by porphobilinogen synthase: hemB (LC1Hm_0079).
  Porphobilinogen <=> Hydroxymethylbilane. 4 Porphobilinogen + H2O <=> Hydroxymethylbilane + 4 Ammonia (R00084, EC 2.5.1.61). Catalysed by hydroxymethylbilane synthase: hemC (LC1Hm_0134).
  Hydroxymethylbilane <=> Uroporphyrinogen III. Hydroxymethylbilane <=> Uroporphyrinogen III + H2O (R03165, EC 4.2.1.75). Catalysed by uroporphyrinogen-III synthase: hemD (LC1Hm_0136).
  Uroporphyrinogen III <=> Precorrin 2. 2 S-Adenosyl-L-methionine + Uroporphyrinogen III <=> 2 S-Adenosyl-L-homocysteine + Precorrin 2 (R03194, EC 2.1.1.107). Catalysed by uroporphyrin-III C-methyltransferase: cysG (LC1Hm_0135).
  3-Phospho-D-glycerate <=> 3-Phosphonooxypyruvate. 3-Phospho-D-glycerate + NAD+ <=> 3-Phosphonooxypyruvate + NADH + H+ (R01513, EC 1.1.1.95). Catalysed by D-3-phosphoglycerate dehydrogenase / 2-oxoglutarate reductase: serA2 (LC1Hm_2744), serA3 (LC1Hm_3301).
  Glycerone phosphate <=> Methylglyoxal. Glycerone phosphate <=> Methylglyoxal + Orthophosphate (R01016, EC 4.2.3.3). Catalysed by methylglyoxal synthase: mgsA (LC1Hm_3123).
  D-Ribose 5-phosphate <=> 5-Phospho-alpha-D-ribose 1-diphosphate. ATP + D-Ribose 5-phosphate <=> AMP + 5-Phospho-alpha-D-ribose 1-diphosphate (R01049, EC 2.7.6.1). Catalysed by ribose-phosphate pyrophosphokinase: prsA (LC1Hm_0093).
  L-Serine <=> O-Acetyl-L-serine. L-Serine + Acetyl-CoA <=> O-Acetyl-L-serine + CoA (R00586, EC 2.3.1.30). Catalysed by serine O-acetyltransferase: cysE2 (LC1Hm_1402).
  Hydrogen sulfide + O-Acetyl-L-serine <=> Acetate + L-Cysteine. O-Acetyl-L-serine + Hydrogen sulfide <=> L-Cysteine + Acetate (R00897, EC 2.5.1.47). Catalysed by cysteine synthase: cysK (LC1Hm_0558), cysK2 (LC1Hm_1508).
  L-Serine <=> 5,10-Methylenetetrahydromethanopterin. L-Serine + 5,6,7,8-Tetrahydromethanopterin <=> 5,10-Methylenetetrahydromethanopterin + Glycine + H2O (R09099, EC 2.1.2.1). Catalysed by glycine hydroxymethyltransferase: glyA, glyA2.
  2-Phospho-D-glycerate <=> 3-Phospho-D-glycerate (R01518, EC 5.4.2.12). Catalysed by 2,3-bisphosphoglycerate-independent phosphoglycerate mutase: gpmI (LC1Hm_0823).
  alpha-D-Glucose 6-phosphate <=> beta-D-Fructose 6-phosphate (R02740, EC 5.3.1.9). Catalysed by glucose-6-phosphate isomerase: pgi.
  L-Aspartate 4-semialdehyde <=> (2S,4S)-4-Hydroxy-2,3,4,5-tetrahydrodipicolinate. L-Aspartate 4-semialdehyde + Pyruvate <=> (2S,4S)-4-Hydroxy-2,3,4,5-tetrahydrodipicolinate + H2O (R10147, EC 4.3.3.7). Catalysed by 4-hydroxy-tetrahydrodipicolinate synthase: dapA (LC1Hm_1705), dapA2 (LC1Hm_2521).
  3-Oxopimeloyl-CoA <=> Glutaryl-CoA. 3-Oxopimeloyl-CoA + CoA <=> Glutaryl-CoA + Acetyl-CoA (R05586, EC 2.3.1.16). Catalysed by acetyl-CoA acyltransferase: fadA.
  Ammonia <=> L-Glutamine. ATP + L-Glutamate + Ammonia <=> ADP + Orthophosphate + L-Glutamine (R00253, EC 6.3.1.2). Catalysed by glutamine synthetase: glnA (LC1Hm_3219).
  Dimethyl sulfide <=> Dimethyl sulfoxide. Dimethyl sulfide + Menaquinone + H2O <=> Dimethyl sulfoxide + Menaquinol (R09501, EC 1.8.5.3). Catalysed by dimethyl sulfoxide reductase iron-sulfur subunit: hybA (LC1Hm_4060); dimethyl sulfoxide reductase membrane subunit: LC1Hm_4061; anaerobic dimethyl sulfoxide reductase subunit A: bisC (LC1Hm_4059).
  3'-Phosphoadenylyl sulfate <=> Adenylyl sulfate. 3'-Phosphoadenylyl sulfate + H2O <=> Adenylyl sulfate + Orthophosphate (R00508, EC 3.1.3.7). Catalysed by bifunctional oligoribonuclease and PAP phosphatase NrnA: LC1Hm_2656.
  Hydrogen sulfide <=> Polysulfide. n Hydrogen sulfide + n Quinone <=> Polysulfide + n Hydroquinone (R10152, EC 1.8.5.4). Catalysed by sulfide:quinone oxidoreductase: hcaD (LC1Hm_4144).
  Hydrogen sulfide <=> Sulfur. Hydrogen sulfide + NAD+ <=> Sulfur + NADH + H+ (R10419, EC 1.8.1.18). Catalysed by CoA-dependent NAD(P)H sulfur oxidoreductase: LC1Hm_2910.
  Hydrogen sulfide <=> Sulfur. Hydrogen sulfide + NADP+ <=> Sulfur + NADPH + H+ (R10438, EC 1.8.1.18). Catalysed by CoA-dependent NAD(P)H sulfur oxidoreductase: LC1Hm_2910.
  Thiosulfate <=> Sulfite. Thiosulfate + Cyanide ion <=> Sulfite + Thiocyanate (R01931, EC 2.8.1.1). Catalysed by thiosulfate/3-mercaptopyruvate sulfurtransferase: sseA (LC1Hm_0323), sseA2 (LC1Hm_0324).
  UDP-glucose <=> UDP-glucuronate. UDP-glucose + H2O + 2 NAD+ <=> UDP-glucuronate + 2 NADH + 2 H+ (R00286, EC 1.1.1.22). Catalysed by UDPglucose 6-dehydrogenase: aglM (LC1Hm_0977).
  O-Phospho-L-serine <=> L-Serine. O-Phospho-L-serine + H2O <=> L-Serine + Orthophosphate (R00582, EC 3.1.3.3). Catalysed by phosphoserine phosphatase: serB (LC1Hm_0008).
  D-Fructose <=> D-Fructose 1-phosphate. ATP + D-Fructose <=> ADP + D-Fructose 1-phosphate (R00866, EC 2.7.1.3). Catalysed by ketohexokinase: LC1Hm_2010.
  D-Fructose 1-phosphate <=> Glycerone phosphate. D-Fructose 1-phosphate <=> Glycerone phosphate + D-Glyceraldehyde (R02568, EC 4.1.2.13). Catalysed by fructose-bisphosphate aldolase, class I: fbaB, fbaB2; fructose-bisphosphate aldolase / 2-amino-3,7-dideoxy-D-threo-hept-6-ulosonate synthase: LC1Hm_2379.
  beta-D-Glucose <=> beta-D-Glucose 6-phosphate. ATP + beta-D-Glucose <=> ADP + beta-D-Glucose 6-phosphate (R01600, EC 2.7.1.2). Catalysed by glucokinase: glk (LC1Hm_1387), glk2 (LC1Hm_1835).
  alpha-D-Glucose <=> alpha-D-Glucose 6-phosphate. ATP + alpha-D-Glucose <=> ADP + alpha-D-Glucose 6-phosphate (R01786, EC 2.7.1.2). Catalysed by glucokinase: glk, glk2.
  D-Glucose 1-phosphate <=> alpha-D-Glucose 6-phosphate (R00959, EC 5.4.2.2). Catalysed by phosphomannomutase / phosphoglucomutase: manB (LC1Hm_0288).
  2,4,6/3,5-Pentahydroxycyclohexanone <=> 3D-3,5/4-Trihydroxycyclohexane-1,2-dione. 2,4,6/3,5-Pentahydroxycyclohexanone <=> 3D-3,5/4-Trihydroxycyclohexane-1,2-dione + H2O (R02782, EC 4.2.1.44). Catalysed by inosose dehydratase: iolE3 (LC1Hm_2850).
  Benzoyl phosphate <=> Benzoate. Benzoyl phosphate + H2O <=> Benzoate + Orthophosphate (R01421, EC 3.6.1.7). Catalysed by acylphosphatase: acyP (LC1Hm_1763).
  Pyridoxine <=> Pyridoxal. Pyridoxine + NADP+ <=> Pyridoxal + NADPH + H+ (R01708, EC 1.1.1.65). Catalysed by pyridoxine 4-dehydrogenase: LC1Hm_2795.
  L-Homoserine <=> O-Phospho-L-homoserine. ATP + L-Homoserine <=> ADP + O-Phospho-L-homoserine (R01771, EC 2.7.1.39). Catalysed by homoserine kinase: thrB (LC1Hm_0686).
  O-Phospho-L-homoserine <=> L-Threonine. O-Phospho-L-homoserine + H2O <=> L-Threonine + Orthophosphate (R01466, EC 4.2.3.1). Catalysed by threonine synthase: thrC (LC1Hm_0268), thrC2 (LC1Hm_1748), thrC3 (LC1Hm_2232), thrC4 (LC1Hm_3299).
  L-Threonine <=> Glycine. L-Threonine <=> Glycine + Acetaldehyde (R00751, EC 4.1.2.48). Catalysed by threonine aldolase: ltaE (LC1Hm_1382).
  L-Homoserine <=> L-Aspartate 4-semialdehyde. L-Homoserine + NAD+ <=> L-Aspartate 4-semialdehyde + NADH + H+ (R01773, EC 1.1.1.3). Catalysed by homoserine dehydrogenase: hom (LC1Hm_2978).
  L-Homoserine <=> L-Aspartate 4-semialdehyde. L-Homoserine + NADP+ <=> L-Aspartate 4-semialdehyde + NADPH + H+ (R01775, EC 1.1.1.3). Catalysed by homoserine dehydrogenase: hom.
  L-Homoserine <=> O-Succinyl-L-homoserine. Succinyl-CoA + L-Homoserine <=> CoA + O-Succinyl-L-homoserine (R01777, EC 2.3.1.46). Catalysed by homoserine O-acetyltransferase/O-succinyltransferase: met2 (LC1Hm_0142).
  N-Succinyl-LL-2,6-diaminoheptanedioate <=> LL-2,6-Diaminoheptanedioate. N-Succinyl-LL-2,6-diaminoheptanedioate + H2O <=> Succinate + LL-2,6-Diaminoheptanedioate (R02734, EC 3.5.1.18). Catalysed by succinyl-diaminopimelate desuccinylase: argE (LC1Hm_2510), dapE (LC1Hm_4146).
  meso-2,6-Diaminoheptanedioate <=> L-Lysine. meso-2,6-Diaminoheptanedioate <=> L-Lysine + CO2 (R00451, EC 4.1.1.20). Catalysed by diaminopimelate decarboxylase: lysA (LC1Hm_2511).
  2-Carboxy-2,5-dihydro-5-oxofuran-2-acetate <=> 2-Oxo-2,3-dihydrofuran-5-acetate. 2-Carboxy-2,5-dihydro-5-oxofuran-2-acetate <=> 2-Oxo-2,3-dihydrofuran-5-acetate + CO2 (R03470, EC 4.1.1.44). Catalysed by 4-carboxymuconolactone decarboxylase: LC1Hm_3070.
  7-Methyl-3-oxo-6-octenoyl-CoA <=> 5-Methylhex-4-enoyl-CoA + Acetyl-CoA. 7-Methyl-3-oxo-6-octenoyl-CoA + CoA <=> 5-Methylhex-4-enoyl-CoA + Acetyl-CoA (R08091, EC 2.3.1.16). Catalysed by acetyl-CoA acyltransferase: fadA.
  5-Methyl-3-oxo-4-hexenoyl-CoA <=> 3-Methylcrotonyl-CoA. 5-Methyl-3-oxo-4-hexenoyl-CoA + CoA <=> 3-Methylcrotonyl-CoA + Acetyl-CoA (R08095, EC 2.3.1.16). Catalysed by acetyl-CoA acyltransferase: fadA.
  2,3,4,5-Tetrahydrodipicolinate <=> (2S,4S)-4-Hydroxy-2,3,4,5-tetrahydrodipicolinate. 2,3,4,5-Tetrahydrodipicolinate + NAD+ + H2O <=> (2S,4S)-4-Hydroxy-2,3,4,5-tetrahydrodipicolinate + NADH + H+ (R04198, EC 1.17.1.8). Catalysed by 4-hydroxy-tetrahydrodipicolinate reductase: dapB (LC1Hm_2520).
  2,3,4,5-Tetrahydrodipicolinate <=> (2S,4S)-4-Hydroxy-2,3,4,5-tetrahydrodipicolinate. 2,3,4,5-Tetrahydrodipicolinate + NADP+ + H2O <=> (2S,4S)-4-Hydroxy-2,3,4,5-tetrahydrodipicolinate + NADPH + H+ (R04199, EC 1.17.1.8). Catalysed by 4-hydroxy-tetrahydrodipicolinate reductase: dapB.
  2,3,4,5-Tetrahydrodipicolinate <=> N-Succinyl-2-L-amino-6-oxoheptanedioate. Succinyl-CoA + 2,3,4,5-Tetrahydrodipicolinate + H2O <=> CoA + N-Succinyl-2-L-amino-6-oxoheptanedioate (R04365, EC 2.3.1.117). Catalysed by 2,3,4,5-tetrahydropyridine-2,6-dicarboxylate N-succinyltransferase: dapD (LC1Hm_2517).
  Chloroacetaldehyde <=> Chloroacetic acid. Chloroacetaldehyde + NAD+ + H2O <=> Chloroacetic acid + NADH + H+ (R05286, EC 1.2.1.3). Catalysed by aldehyde dehydrogenase (NAD+): putA3.
  trans-3-Chloroallyl aldehyde <=> trans-3-Chloroacrylic acid. trans-3-Chloroallyl aldehyde + H2O <=> trans-3-Chloroacrylic acid + 2 H+ (R05237, EC 1.2.1.3). Catalysed by aldehyde dehydrogenase (NAD+): putA3.
  cis-3-Chloroallyl aldehyde <=> cis-3-Chloroacrylic acid. cis-3-Chloroallyl aldehyde + H2O <=> cis-3-Chloroacrylic acid + 2 H+ (R05238, EC 1.2.1.3). Catalysed by aldehyde dehydrogenase (NAD+): putA3.
  Benzoylacetyl-CoA <=> Benzoyl-CoA. Benzoylacetyl-CoA + CoA <=> Benzoyl-CoA + Acetyl-CoA (R05506, EC 2.3.1.16). Catalysed by acetyl-CoA acyltransferase: fadA.
  2,4-Diamino-6-nitrotoluene <=> 2,4-Diamino-6-hydroxylaminotoluene (R08034, EC 1.2.7.1). Catalysed by pyruvate ferredoxin oxidoreductase alpha subunit: porA; pyruvate ferredoxin oxidoreductase beta subunit: porB.
  D-Glucosaminate-6-phosphate <=> 2-Dehydro-3-deoxy-6-phospho-D-gluconate. D-Glucosaminate-6-phosphate <=> 2-Dehydro-3-deoxy-6-phospho-D-gluconate + Ammonia (R10408, EC 4.3.1.29). Catalysed by D-glucosaminate-6-phosphate ammonia-lyase: selA (LC1Hm_2627).
  3,24-Dioxocholest-4-en-26-oyl-CoA <=> 3-Oxochol-4-en-24-oyl-CoA. 3,24-Dioxocholest-4-en-26-oyl-CoA + CoA <=> 3-Oxochol-4-en-24-oyl-CoA + Propanoyl-CoA (R13467, EC 2.3.1.16). Catalysed by acetyl-CoA acyltransferase: fadA.
  3,22-Dioxochol-4-en-24-oyl-CoA <=> 3-Oxopregnene-20-carboxyl-CoA. 3,22-Dioxochol-4-en-24-oyl-CoA + CoA <=> 3-Oxopregnene-20-carboxyl-CoA + Acetyl-CoA (R13471, EC 2.3.1.16). Catalysed by acetyl-CoA acyltransferase: fadA.
  3-[(3aS,4S,5R,7aS)-5-Hydroxy-7a-methyl-1-oxooctahydro-1H-inden-4-yl]-3-oxopropanoyl-CoA <=> (3aS,4S,5R,7aS)-5-Hydroxy-7a-methyl-1-oxooctahydro-1H-indene-4-carboxyl-CoA + Acetyl-CoA. 3-[(3aS,4S,5R,7aS)-5-Hydroxy-7a-methyl-1-oxooctahydro-1H-inden-4-yl]-3-oxopropanoyl-CoA + CoA <=> (3aS,4S,5R,7aS)-5-Hydroxy-7a-methyl-1-oxooctahydro-1H-indene-4-carboxyl-CoA + Acetyl-CoA (R13479, EC 2.3.1.16). Catalysed by acetyl-CoA acyltransferase: fadA.
  9-Carboxy-6-methyl-3,7-dioxononanoyl-CoA <=> 7-Carboxy-4-methyl-5-oxoheptanoyl-CoA. 9-Carboxy-6-methyl-3,7-dioxononanoyl-CoA + CoA <=> 7-Carboxy-4-methyl-5-oxoheptanoyl-CoA + Acetyl-CoA (R13483, EC 2.3.1.16). Catalysed by acetyl-CoA acyltransferase: fadA.

Other genes on the map:
  gdh (LC1Hm_1547): Glucose 1-dehydrogenase [K22969; EC 1.1.1.47]
  LC1Hm_0810: Cupin domain containing protein [K26933; EC 4.2.99.25]

The pathway described above: Microbial metabolism in diverse environments - Halomicrobium sp. LC1Hm
KEGG pathway hall01120

Modules complete in this genome:
  Pentose phosphate pathway, oxidative phase, glucose-6P => ribulose-5P (M00006)
  F420 biosynthesis, archaea (M00378)
  CAM (Crassulacean acid metabolism), dark (M00168)
  Semi-phosphorylative Entner-Doudoroff pathway, gluconate => glycerate-3P (M00308)
  Sulfur reduction, sulfur => sulfide (M00986)
